Organism: Escherichia coli DH1
Category: Metabolite Pathway / Metabolic

Summary
The sulfur metabolism pathway starts in three possible ways. The first is the uptake of sulfate through an active transport reaction via a sulfate transport system containing an ATP-binding protein which hydrolyses ATP. Sulfate is converted by the sulfate adenylyltransferase enzymatic complex to adenosine phosphosulfate through the addition of adenine from a molecule of ATP, along with one phosphate group. Adenosine phosphosulfate is further converted to phoaphoadenosine phosphosulfate through an ATP hydrolysis and dehydrogenation reaction by the adenylyl-sulfate kinase. Phoaphoadenosine phosphosulfate is finally dehydrogenated and converted to sulfite by phosphoadenosine phosphosulfate reductase. This reaction requires magnesium, and adenosine 3',5'-diphosphate is the bi-product. A thioredoxin is also oxidized. Sulfite can also be produced from the dehydrogenation of cyanide along with the conversion of thiosulfate to thiocyanate by the thiosulfate sulfurtransferase enzymatic complex. Sulfite next undergoes a series of reactions that lead to the production of pyruvic acid, which is a precursor for pathways such as gluconeogenesis. The first reaction in this series is the conversion of sulfite to hydrogen sulfide through hygrogenation and the deoxygenation of sulfite to form a water molecule. The reaction is catalyzed by the sulfite reductase [NADPH] flavoprotein alpha and beta components. Siroheme, 4Fe-4S, flavin mononucleotide, and FAD function as cofactors or prosthetic groups. Hydrogen sulfide next undergoes dehydrogenation in a reversible reaction to form L-Cysteine and acetic acid, via the cysteine synthase complex and the coenzyme pyridoxal 5'-phosphate. L-Cysteine is dehydrogenated and converted to 2-aminoacrylic acid (a bronsted acid) and hydrogen sulfide(which may be reused) by a larger enzymatic complex composed of cysteine synthase A/B, protein malY, cystathionine-β-lyase, and tryptophanase, along with the coenzyme pyridoxal 5'-phosphate. 2-aminoacrylic acid isomerizes to 2-iminopropanoate, which along with a water molecule and a hydrogen ion is lastly converted to pyruvic acid and ammonium in a spontaneous fashion. The second possible initial starting point for sulfur metabolism is the import of taurine(an alternate sulfur source) into the cytoplasm via the taurine ABC transporter complex. Taurine, oxoglutaric acid, and oxygen are converted to sulfite by the alpha-ketoglutarate-dependent taurine dioxygenase. Carbon dioxide, succinic acid, and aminoacetaldehyde are bi-products of this reaction. Sulfite next enters pyruvic acid synthesis as already described. The third variant of sulfur metabolism starts with the import of an alkyl sulfate, in this case 1-butanesulfonate, into the cytoplasm via an aliphatic sulfonate ABC transporter complex which hydrolyses ATP. 1-butanesulfonate is dehydrogenated and along with oxygen is converted to sulfite and betaine aldehyde by the FMNH2-dependent alkanesulfonate monooxygenase enzyme. Water and flavin mononucleotide(which is used in a subsequent reaction as a prosthetic group) are also produced. Sulfite is next converted to pyruvic acid by the process already described.

References
PMID 2185135, PMID 1316900, PMID 9278503, PMID 16738553, PMID 1332767, PMID 8955387, PMID 3045764, PMID 1712397, PMID 9097039, PMID 14672665, PMID 7982894, PMID 9205837

Pathway: Sulfur Metabolism (Propanesulfonate) (SMP0441662)